Ubiquinone synthesis in Homo sapiens
Subsystem of blankName (saracardoso/Metabolic_Models), a genome-scale metabolic model of Homo sapiens. It holds 10 reactions and 3 genes.

1. 3- (4-Hydroxyphenyl-)Lactate Formation (MAR00040)
   4-hydroxyphenylpyruvate + H+ + NADH → NAD+ + 4-hydroxyphenyllactate  (mitochondria)
   Evidence: PMID 11583838, 12232327 Closed in the default model.

2. 4-Hydroxycinnamate Formation (MAR01724)
   4-hydroxyphenyllactate → H2O + 4-coumarate  (mitochondria)
   Evidence: PMID 11583838, 12232327 Closed in the default model.

3. P-Coumaroyl Coenzyme A Formation (MAR00135), EC 6.2.1.12
   ATP + CoA + 4-coumarate → AMP + PPi + 4-coumaroyl-CoA  (mitochondria)
   Evidence: PMID 11583838, 12232327 Closed in the default model.

4. 4-Hydroxybenzoyl Coenzyme A Formation (MAR00047)
   CoA + H2O + NAD+ + 4-coumaroyl-CoA → acetyl-CoA + H+ + NADH + 4-hydroxybenzoyl-CoA  (mitochondria)
   Evidence: PMID 11583838, 12232327 Closed in the default model.

5. 4-Hydroxybenzoate Formation (MAR00048)
   H2O + 4-hydroxybenzoyl-CoA → 4-hydroxybenzoate + CoA + H+  (mitochondria)
   Evidence: PMID 11583838, 12232327 Closed in the default model.

6. Hydroxylation of 3-Decaprenyl-4-Hydroxybenzoate (NADH) (MAR00041)
   3-decaprenyl-4-hydroxybenzoate + H+ + NADH + O2 → 3,4-dihydroxy-5-all-trans-decaprenylbenzoate + H2O + NAD+  (mitochondria)
   Evidence: PMID 11051212 Closed in the default model.

7. Ubiquinone Biosynthesis Monooxgenase Coq6 (MAR00133)
   2-methoxy-6-(all-trans-decaprenyl)phenol + O2 → H2O + 2-Decaprenyl-6-Methoxy-1,4-Benzoquinone  (mitochondria)
   Genes: COQ6
   Evidence: PMID 11051212, 1965190, 7380842 Closed in the default model.

8. Ubiquinone Biosynthesis Methyltransferase Coq5 (MAR00132)
   SAM + 2-Decaprenyl-6-Methoxy-1,4-Benzoquinone → H+ + SAH + 2-Decaprenyl-6-Methoxy-3-Methyl-1,4-Benzoquinone  (mitochondria)
   Evidence: PMID 10777520, 1965190, 7380842 Closed in the default model.

9. Ubiquinone Biosynthesis Coq7 (MAR00134), EC 3.1.1.1
   H+ + NADPH + O2 + 2-Decaprenyl-6-Methoxy-3-Methyl-1,4-Benzoquinone → H2O + NADP+ + 2-Decaprenyl-5-Hydroxy-6-Methoxy-3-Methyl-1,4-Benzoquinone  (mitochondria)
   Genes: COQ7
   Evidence: PMID 11051212, 1965190, 7380842 Closed in the default model.

10. Methyltransferase Coq3 (MAR00131)
   SAM + 2-Decaprenyl-5-Hydroxy-6-Methoxy-3-Methyl-1,4-Benzoquinone → H+ + SAH + ubiquinone  (mitochondria)
   Genes: COQ3
   Evidence: PMID 10777520, 11051212, 1965190, 7380842 Closed in the default model.

Genes: COQ3, COQ6, COQ7